One subsystem of 883158.3 (emmamglass/ProbioticsAndWomensHealth), a genome-scale metabolic model of Prevotella micans F0438: 13 reactions and 12 genes.
The model file names no subsystems; reactions are grouped by the subsystem or pathway that their identifiers have in BiGG, VMH, KEGG or MetaCyc, so a group may be only a fragment of its pathway.
Gene identifiers with a prefix, such as pfus:ADJ77_06020, appear to be sequence matches in KEGG and can belong to other species.

1. (S)-2,3,4,5-tetrahydropyridine-2,6-dicarboxylate:NAD(P)+ oxidoreductase, EC 1.3.1.26
   tetrahydrodipicolinate + NAD <=> Dihydrodipicolinate + NADH + H+  (cytosol)
   Genes: pfus:ADJ77_06020

2. (S)-2,3,4,5-tetrahydropyridine-2,6-dicarboxylate:NAD(P)+ oxidoreductase, EC 1.3.1.26
   NADP + tetrahydrodipicolinate <=> NADPH + H+ + Dihydrodipicolinate  (cytosol)
   Genes: pfus:ADJ77_06020

3. N-Succinyl-LL-2,6-diaminoheptanedioate amidohydrolase, EC 3.5.1.18
   N-Succinyl-L-2,6-diaminopimelate + H2O <=> LL-2,6-Diaminopimelate + Succinate  (cytosol)
   Genes: sang:SAIN_1404

4. LL-2,6-Diaminoheptanedioate 2-epimerase, EC 5.1.1.7
   LL-2,6-Diaminopimelate <=> meso-2,6-Diaminopimelate  (cytosol)

5. DAP-decarboxylase, EC 4.1.1.20
   meso-2,6-Diaminopimelate + H+ => L-Lysine + CO2  (cytosol)
   Genes: caer:CSV91_01285

6. N6-(L-1,3-Dicarboxypropyl)-L-Lysine:Nad+ Oxidoreductase (L-Lysine-Forming), EC 1.5.1.7
   Saccharopine + H2O + NAD <=> NADH + 2-Oxoglutarate + L-Lysine + H+  (cytosol)
   Genes: pje:CRM71_03280

7. 2-Aminoadipic Aminotransferase, EC 2.6.1.39
   L-2-Aminoadipate + 2-Oxoglutarate <=> 2-Oxoadipate + L-Glutamate  (cytosol)
   Genes: clb:Clo1100_2190

8. Acetyl-L,L-diaminopimelate aminotransferase, EC 2.6.1.-
   N-acetyl-LL-2,6-diaminopimelate + 2-Oxoglutarate <=> L-Glutamate + L-2-Acetamido-6-oxopimelate  (cytosol)

9. Acetyl-CoA:L-2,3,4,5-tetrahydrodipicolinate N2-acetyltransferase, EC 2.3.1.89
   H2O + Acetyl-CoA + tetrahydrodipicolinate <=> L-2-Acetamido-6-oxopimelate + CoA  (cytosol)
   Genes: fri:FraEuI1c_6084

10. Udp-N-Acetylmuramoyl-L-Alanyl-D-Glutamate:(L)-Meso-2,6-Diaminoheptanedioate Gamma-Ligase (Adp-Forming), EC 6.3.2.13
   ATP + meso-2,6-Diaminopimelate + UDP-N-acetylmuramoyl-L-alanyl-D-glutamate => UDP-N-acetylmuramoyl-L-alanyl-D-gamma-glutamyl-meso-2-6-diaminopimelate + ADP + Phosphate + H+  (cytosol)
   Genes: pmz:HMPREF0659_A5214

11. UDP-N-acetylmuramoyl-L-alanyl-D-glutamyl-meso-2,6-diaminopimeloyl-D-alanyl-D-alanine synthetase, EC 6.3.2.10, 6.3.2.15
   Ala-Ala + UDP-N-acetylmuramoyl-L-alanyl-D-gamma-glutamyl-meso-2-6-diaminopimelate + ATP <=> ADP + Phosphate + H+ + UDP-N-acetylmuramoyl-L-alanyl-D-glutamyl-6-carboxy-L-lysyl-D-alanyl- D-alanine  (cytosol)
   Genes: hmo:HM1_1592 or thu:AC731_011185 or dsf:UWK_01734 or pdn:HMPREF9137_0414

12. meso-2,6-diaminoheptanedioate:NADP+ oxidoreductase (deaminating), EC 1.4.1.16
   H2O + NADP + meso-2,6-Diaminopimelate <=> L-2-Amino-6-oxopimelate + NADPH + NH3 + H+  (cytosol)
   Genes: pdt:Prede_0951

13. N6-Acetyl-LL-2,6-diaminoheptanedioate amidohydrolase, EC 3.5.1.47
   N-acetyl-LL-2,6-diaminopimelate + H2O <=> LL-2,6-Diaminopimelate + Acetate  (cytosol)

Genes: pfus:ADJ77_06020, clb:Clo1100_2190, hmo:HM1_1592, thu:AC731_011185, dsf:UWK_01734, pdn:HMPREF9137_0414, caer:CSV91_01285, pmz:HMPREF0659_A5214, sang:SAIN_1404, pdt:Prede_0951, pje:CRM71_03280, fri:FraEuI1c_6084

Subsystem: Lysine biosynthesis